Methionine Metabolism in an organism or community that the file does not name
Subsystem of 1018_or_mb1_mdr_rdr_dp_mb2_lib_bz_fix (JorgeAEP/JorgeEspejel_MasterThesis), a genome-scale metabolic model of an organism or community that the file does not name. It holds 22 reactions and 27 genes.
The model file names no subsystems; reactions are grouped by the subsystem or pathway that their identifiers have in BiGG, VMH, KEGG or MetaCyc, so a group may be only a fragment of its pathway.

1. Homoserine O trans acetylase (HSERTA), EC 2.3.1.31
   Acetyl-CoA + L-Homoserine -> O Acetyl L homoserine + Coenzyme A  (cytosol)
   Genes: ALHEKM_04453 or (ALHEKM_06506 and ALHEKM_06507)

2. O acetylhomoserine  thiol  lyase (AHSERL2), EC 2.5.1.49
   O Acetyl L homoserine + Hydrogen sulfide -> Acetate + H+ + L-Homocysteine  (cytosol)
   Genes: ALHEKM_01184 or ALHEKM_01238 or ALHEKM_02474 or ALHEKM_04453 or ALHEKM_07236

3. Metb1 (rev) (METB1), EC 2.5.1.48
   O Acetyl L homoserine + L-Cysteine <-> Acetate + L-Cystathionine + H+  (cytosol)
   Genes: ALHEKM_01238

4. Cystathionine g lyase (CYSTGL), EC 4.4.1.1
   L-Cystathionine + H2O -> 2-Oxobutanoate + L-Cysteine + Ammonium  (cytosol)
   Genes: ALHEKM_04865

5. O-succinylhomoserine lyase (L-cysteine) (SHSL1), EC 2.5.1.48
   L-Cysteine + O-Succinyl-L-homoserine -> L-Cystathionine + H+ + Succinate  (cytosol)
   Genes: ALHEKM_00968 or ALHEKM_01238 or ALHEKM_04453

6. Cystathionine b-lyase (CYSTL), EC 4.4.1.8
   L-Cystathionine + H2O -> L-Homocysteine + Ammonium + Pyruvate  (cytosol)
   Genes: ALHEKM_00968 or ALHEKM_01238 or ALHEKM_04034

7. Adenosylhomocysteinase (AHCi), EC 3.3.1.1
   S-Adenosyl-L-homocysteine + H2O <-> Adenosine + L-Homocysteine  (cytosol)
   Genes: ALHEKM_01670

8. Cystathionine beta synthase (CYSTS), EC 4.2.1.22
   L-Homocysteine + L-Serine -> L-Cystathionine + H2O  (cytosol)
   Genes: ALHEKM_04866

9. Homocysteine S-methyltransferase (HCYSMT), EC 2.1.1.10
   S-Adenosyl-L-methionine + L-Homocysteine -> S-Adenosyl-L-homocysteine + H+ + L-Methionine  (cytosol)
   Genes: ALHEKM_05502

10. S-adenosylhomocysteine nucleosidase (AHCYSNS), EC 3.2.2.9
   S-Adenosyl-L-homocysteine + H2O -> Adenine + S-Ribosyl-L-homocysteine  (cytosol)
   Genes: ALHEKM_06046

11. Cytosine 5 methyltransferase (CYTOM), EC 2.1.1.37
   S-Adenosyl-L-methionine + Cytosine <-> 5-Methylcytosine + S-Adenosyl-L-homocysteine + H+  (cytosol)

12. Methionine adenosyltransferase (METAT), EC 2.5.1.6
   ATP + H2O + L-Methionine -> S-Adenosyl-L-methionine + Phosphate + Diphosphate  (cytosol)
   Genes: ALHEKM_05061

13. Methionine g lyase (METGL), EC 4.4.1.11
   H2O + L-Methionine -> 2-Oxobutanoate + Methanethiol + Ammonium  (cytosol)
   Genes: ALHEKM_00962

14. Methionine oxidation (spontaneous) (METOX1s)
   Hydrogen peroxide + L-Methionine -> H2O + L-Methionine Sulfoxide  (cytosol)
   Genes: none (spontaneous)

15. L-methionine-S-oxide reductase (METSOXR1), EC 1.8.4.13, 1.8.4.14
   L-Methionine Sulfoxide + Reduced thioredoxin -> H2O + L-Methionine + Oxidized thioredoxin  (cytosol)
   Genes: ALHEKM_02531 or ALHEKM_03963 or ALHEKM_04456 or ALHEKM_05470 or ALHEKM_06112

16. Methionine oxidation 2 (spontaneous) (METOX2s)
   Hydrogen peroxide + L-Methionine -> H2O + L-methionine-R-sulfoxide  (cytosol)
   Genes: none (spontaneous)

17. L-methionine-R-sulfoxide reductase (METSOXR2), EC 1.8.4.14
   L-methionine-R-sulfoxide + Reduced thioredoxin -> H2O + L-Methionine + Oxidized thioredoxin  (cytosol)
   Genes: ALHEKM_02531 or ALHEKM_03698 or ALHEKM_03963 or ALHEKM_04456 or ALHEKM_05470 or ALHEKM_06112 or (ALHEKM_03698 and ALHEKM_04456) or (ALHEKM_03698 and ALHEKM_05470)

18. MS_1
   L-Homocysteine + 5 Methyltetrahydropteroyltri L glutamate C25H36N8O12 <-> Tetrahydropteroyltri L glutamate C24H34N8O12 + L-Methionine  (cytosol)
   Genes: ALHEKM_03140

19. Methionine synthase (METS), EC 2.1.1.13
   5-Methyltetrahydrofolate + L-Homocysteine -> H+ + L-Methionine + 5,6,7,8-Tetrahydrofolate  (cytosol)
   Genes: ALHEKM_02994 or ALHEKM_04400 or ALHEKM_06433 or ALHEKM_06825

20. 5 methyltetrahydropteroyltriglutamate homocysteine S methyltransferase (MHPGLUT), EC 2.1.1.14
   L-Homocysteine + 5 Methyltetrahydropteroyltri L glutamate C25H36N8O12 -> L-Methionine + Tetrahydropteroyltri L glutamate C24H34N8O12  (cytosol)
   Genes: ALHEKM_04400

21. O succinylhomoserine lyase  H2S (SHSL2), EC 2.5.1.-, 2.5.1.48
   Hydrogen sulfide + O-Succinyl-L-homoserine <-> L-Homocysteine + Succinate + H+  (cytosol)
   Genes: ALHEKM_02474 or ALHEKM_01184 or ALHEKM_01238 or ALHEKM_04453

22. O succinylhomoserine lyase  elimination   reversible (SHSL4r), EC 2.5.1.48, 4.2.99.9
   H2O + O-Succinyl-L-homoserine -> 2-Oxobutanoate + H+ + Ammonium + Succinate  (cytosol)
   Genes: ALHEKM_00968 or ALHEKM_01238